# Cardiolipin Biosynthesis CL(i-13:0/14:0/i-20:0/i-24:0) (SMP0677691)

Organism: Rattus norvegicus
Category: Metabolite Pathway / Metabolic
Propagated by homology from SMP0231624

## Description
Cardiolipin (CL) is an important component of the inner mitochondrial membrane where it constitutes about 20% of the total lipid composition. It is essential for the optimal function of numerous enzymes that are involved in mitochondrial energy metabolism (Wikipedia). Cardiolipin biosynthesis occurs mainly in the mitochondria, but there also exists an alternative synthesis route for CDP-diacylglycerol that takes place in the endoplasmic reticulum. This second route may supplement this pathway. All membrane-localized enzymes are coloured dark green in the image. First, dihydroxyacetone phosphate (or glycerone phosphate) from glycolysis is used by the cytosolic enzyme glycerol-3-phosphate dehydrogenase [NAD(+)] to synthesize sn-glycerol 3-phosphate. Second, the mitochondrial outer membrane enzyme glycerol-3-phosphate acyltransferase esterifies an acyl-group to the sn-1 position of sn-glycerol 3-phosphate to form 1-acyl-sn-glycerol 3-phosphate (lysophosphatidic acid or LPA). Third, the enzyme 1-acyl-sn-glycerol-3-phosphate acyltransferase converts LPA into phosphatidic acid (PA or 1,2-diacyl-sn-glycerol 3-phosphate) by esterifying an acyl-group to the sn-2 position of the glycerol backbone. PA is then transferred to the inner mitochondrial membrane to continue cardiolipin synthesis. Fourth, magnesium-dependent phosphatidate cytidylyltransferase catalyzes the conversion of PA into CDP-diacylglycerol. Fifth, CDP-diacylglycerol--glycerol-3-phosphate 3-phosphatidyltransferase synthesizes phosphatidylglycerophosphate (PGP). Sixth, phosphatidylglycerophosphatase and protein-tyrosine phosphatase dephosphorylates PGP to form phosphatidylglycerol (PG). Last, cardiolipin synthase catalyzes the synthesis of cardiolipin by transferring a phosphatidyl group from a second CDP-diacylglycerol to PG. It requires a divalent metal cation cofactor.

## References
PMID 15057822, PMID 22673903, PMID 15489334, PMID 15632090